filtered-Reactions.tbl (DriesClose/Validation-PaRMMoSaHN): adenine and adenosine salvage I
Organism: an organism or community that the file does not name
15 reactions and 4 genes.

- Phosphate + Adenosine <-> Adenine + Ribose 1-phosphate in the cytosol. Adenosine:phosphate alpha-D-ribosyltransferase (EC 2.4.2.1), encoded by KMAKEL_05730.
- PRPP + Adenine -> H+ + AMP + PPi in the cytosol. AMP:diphosphate phospho-D-ribosyltransferase (EC 2.4.2.8), encoded by KMAKEL_03430 or KMAKEL_17280.
- Phosphate + Deoxyadenosine <-> Adenine + deoxyribose-1-phosphate in the cytosol. Deoxyadenosine:orthophosphate ribosyltransferase (EC 2.4.2.1), encoded by KMAKEL_05730.
- Phosphate + Deoxyguanosine <-> Guanine + deoxyribose-1-phosphate in the cytosol. Deoxyguanosine:orthophosphate ribosyltransferase (EC 2.4.2.1), encoded by KMAKEL_05730.
- PRPP + Guanine -> H+ + PPi + GMP in the cytosol. GMP:diphosphate 5-phospho-alpha-D-ribosyltransferase (EC 2.4.2.22), encoded by KMAKEL_03430 or KMAKEL_14750 or KMAKEL_17280.
- Phosphate + Guanosine <-> Ribose 1-phosphate + Guanine in the cytosol. guanosine:phosphate alpha-D-ribosyltransferase (EC 2.4.2.1), encoded by KMAKEL_05730.
- Phosphate + Inosine <-> Ribose 1-phosphate + HYXN in the cytosol. inosine:phosphate alpha-D-ribosyltransferase (EC 2.4.2.1), encoded by KMAKEL_05730.
- Phosphate + Deoxyinosine <-> HYXN + deoxyribose-1-phosphate in the cytosol. Deoxyinosine:orthophosphate ribosyltransferase (EC 2.4.2.1), encoded by KMAKEL_05730.
- Phosphate + Deoxyuridine <-> Uracil + deoxyribose-1-phosphate in the cytosol. deoxyuridine:orthophosphate 2-deoxy-D-ribosyltransferase (EC 2.4.2.1), encoded by KMAKEL_05730.
- Phosphate + Nebularine <-> Ribose 1-phosphate + Purine in the cytosol. purine-nucleoside:phosphate ribosyltransferase (EC 2.4.2.1), encoded by KMAKEL_05730.
- Phosphate + N-Ribosylnicotinamide -> H+ + Ribose 1-phosphate + Nicotinamide in the cytosol. N-Ribosylnicotinamide:orthophosphate ribosyltransferase (EC 2.4.2.1), encoded by KMAKEL_05730.
- Phosphate + Nicotinate D-ribonucleoside -> H+ + Ribose 1-phosphate + Niacin in the cytosol. Nicotinate D-ribonucleoside:orthophosphate ribosyltransferase (EC 2.4.2.1), encoded by KMAKEL_05730.
- Phosphate + Xanthosine -> Ribose 1-phosphate + XAN in the cytosol. Xanthosine:orthophosphate ribosyltransferase (EC 2.4.2.1), encoded by KMAKEL_05730.
- PRPP + 5-Amino-4-imidazolecarboxyamide -> H+ + PPi + AICAR in the cytosol. 1-(5'-Phosphoribosyl)-5-amino-4-imidazolecarboxamide:pyrophosphate phosphoribosyltransferase (EC 2.4.2.7), encoded by KMAKEL_17280.
- H+ + PPi + AICAR <-> PRPP + C04051 in the cytosol. adenine phosphoribosyltransferase (EC 2.4.2.7), encoded by KMAKEL_17280.